Cardiolipin Biosynthesis CL(11:0/15:0/i-19:0/i-24:0) (SMP0609871)

Organism: Rattus norvegicus
Category: Metabolite Pathway / Metabolic
Propagated by homology from SMP0184607

Summary:
Cardiolipin (CL) is an important component of the inner mitochondrial membrane where it constitutes about 20% of the total lipid composition. It is essential for the optimal function of numerous enzymes that are involved in mitochondrial energy metabolism (Wikipedia). Cardiolipin biosynthesis occurs mainly in the mitochondria, but there also exists an alternative synthesis route for CDP-diacylglycerol that takes place in the endoplasmic reticulum. This second route may supplement this pathway. All membrane-localized enzymes are coloured dark green in the image. First, dihydroxyacetone phosphate (or glycerone phosphate) from glycolysis is used by the cytosolic enzyme glycerol-3-phosphate dehydrogenase [NAD(+)] to synthesize sn-glycerol 3-phosphate. Second, the mitochondrial outer membrane enzyme glycerol-3-phosphate acyltransferase esterifies an acyl-group to the sn-1 position of sn-glycerol 3-phosphate to form 1-acyl-sn-glycerol 3-phosphate (lysophosphatidic acid or LPA). Third, the enzyme 1-acyl-sn-glycerol-3-phosphate acyltransferase converts LPA into phosphatidic acid (PA or 1,2-diacyl-sn-glycerol 3-phosphate) by esterifying an acyl-group to the sn-2 position of the glycerol backbone. PA is then transferred to the inner mitochondrial membrane to continue cardiolipin synthesis. Fourth, magnesium-dependent phosphatidate cytidylyltransferase catalyzes the conversion of PA into CDP-diacylglycerol. Fifth, CDP-diacylglycerol--glycerol-3-phosphate 3-phosphatidyltransferase synthesizes phosphatidylglycerophosphate (PGP). Sixth, phosphatidylglycerophosphatase and protein-tyrosine phosphatase dephosphorylates PGP to form phosphatidylglycerol (PG). Last, cardiolipin synthase catalyzes the synthesis of cardiolipin by transferring a phosphatidyl group from a second CDP-diacylglycerol to PG. It requires a divalent metal cation cofactor.

References:
PMID 15057822, PMID 22673903, PMID 15489334, PMID 15632090